Monobactam biosynthesis - Leptospirillum ferriphilum YSK
KEGG pathway lfp00261
Organism: Leptospirillum ferriphilum YSK (Prokaryotes > Bacteria > Nitrospirota > Leptospirillum)
Derived from the reference map by orthology, which does not show that the pathway is active here.
Class: Metabolism > Biosynthesis of other secondary metabolites

## Reactions
- L-Aspartate => 4-Phospho-L-aspartate. ATP + L-Aspartate <=> ADP + 4-Phospho-L-aspartate (R00480, EC 2.7.2.4). Catalysed by aspartate kinase: Y981_06255.
- Sulfate => Adenylyl sulfate. ATP + Sulfate <=> Diphosphate + Adenylyl sulfate (R00529, EC 2.7.7.4). Catalysed by sulfate adenylyltransferase: sat (Y981_02520), Y981_08660.
- Pyruvate + L-Aspartate 4-semialdehyde => (2S,4S)-4-Hydroxy-2,3,4,5-tetrahydrodipicolinate. L-Aspartate 4-semialdehyde + Pyruvate <=> (2S,4S)-4-Hydroxy-2,3,4,5-tetrahydrodipicolinate + H2O (R10147, EC 4.3.3.7). Catalysed by 4-hydroxy-tetrahydrodipicolinate synthase: Y981_12025.
- (2S,4S)-4-Hydroxy-2,3,4,5-tetrahydrodipicolinate => 2,3,4,5-Tetrahydrodipicolinate. 2,3,4,5-Tetrahydrodipicolinate + NAD+ + H2O <=> (2S,4S)-4-Hydroxy-2,3,4,5-tetrahydrodipicolinate + NADH + H+ (R04198, EC 1.17.1.8). Catalysed by 4-hydroxy-tetrahydrodipicolinate reductase: Y981_12020.
- (2S,4S)-4-Hydroxy-2,3,4,5-tetrahydrodipicolinate => 2,3,4,5-Tetrahydrodipicolinate. 2,3,4,5-Tetrahydrodipicolinate + NADP+ + H2O <=> (2S,4S)-4-Hydroxy-2,3,4,5-tetrahydrodipicolinate + NADPH + H+ (R04199, EC 1.17.1.8). Catalysed by 4-hydroxy-tetrahydrodipicolinate reductase: Y981_12020.

## Other genes on the map
- Y981_13025: aspartate-semialdehyde dehydrogenase [K00133; EC 1.2.1.11]
